Pathway: Carbon fixation pathways in prokaryotes - Janthinobacterium sp. B9-8
KEGG pathway jab00720
Organism: Janthinobacterium sp. B9-8 (Prokaryotes > Bacteria > Betaproteobacteria > Janthinobacterium)
Derived from the reference map by orthology, which does not show that the pathway is active here.
Class: Metabolism > Energy metabolism

Carbon fixation is an important pathway for autotrophs living in various environments. Plants and cyanobacteria fix CO2 as organic compounds using solar energy mainly by the reductive pentose phosphate cycle (also called Calvin cycle, Calvin-Benson cycle, or Calvin-Benson-Bassham cycle). There are, at least, five additional carbon fixation pathways known to exist in autotrophic bacteria and archaea, which differ in reducing compounds, energy source, and oxygen sensitivity of enzymes. (i) The reductive citric acid cycle (Arnon-Buchanan cycle) is found in microaerophiles and anaerobes, such as green sulfur bacteria. In one complete turn of this cycle, four molecules of CO2 are fixed by the enzymes that are sensitive to oxygen, resulting in the production of one molecule of oxaloacetate, which is itself an intermediate of the cycle. (ii) The reductive acetyl-CoA pathway (Wood-Ljungdahl pathway) is found in strictly anaerobic bacteria and archaea (Proteobacteria, Planctomycetes, Spirochaetes, and Euryarchaeota), some of which are methane-forming. A bifunctional enzyme, carbon monoxide dehydrogenase/acetyl-CoA synthase, catalyzes the reactions from CO2 to CO and from CO2 to a methyl group, and then to generate acetyl-CoA. (iii) The 3-hydroxypropionate bicycle is found in some green non-sulphur bacteria of the family Chloroflexaceae. In one complete turn of this bicycle, three molecules of bicarbonate are converted into one molecule of pyruvate. In addition, this bicycle provides the secondary benefit of useful intermediates for biosynthesis: acetyl-CoA, glyoxylate, and succinyl-CoA. (iv) The hydroxypropionate-hydroxybutyrate cycle is found in aerobic Crenarchaeota, Acidianus, Metallosphaera, and Sulfolobales. Some of the intermediates and the carboxylation reactions are the same as in the 3-hydroxypropionate bicycle. One complete turn of this cycle generates two molecules of acetyl-CoA, one of which is reutilized in the the cycle and the other is removed for cell material biosynthesis. (v) The dicarboxylate-hydroxybutyrate cycle was named after its intermediates: succinate (a kind of dicarboxylate) and hydroxybutyrate. This cycle has been found only in Ignicoccus hospitals, a strictly anaerobic hyperthermophilic archaea. Recent genome study suggests that this cycle may exist in Desulfurococcales (to which Ignicoccus belongs) and Thermoproteales (a taxon close to the origin of archaea). The first half of the cycle, from acetyl-CoA to succinate-CoA, corresponds to the reductive citric acid cycle and the latter half of the cycle, from succinate-CoA to two molecules of acetyl-CoA, corresponds to the hydroxypropionate-hydroxybutyrate cycle.

Phosphate acetyltransferase-acetate kinase pathway, acetyl-CoA => acetate (module M00579, complete in this genome)
1. Acetyl-CoA <=> Acetyl phosphate. Acetyl-CoA + Orthophosphate <=> CoA + Acetyl phosphate (R00230, EC 2.3.1.8). Catalysed by phosphate acetyltransferase: VN23_16400; phosphate acetyltransferase: VN23_05690.
2. Acetyl phosphate <=> Acetate. ATP + Acetate <=> ADP + Acetyl phosphate (R00315, EC 2.7.2.1). Catalysed by acetate kinase: VN23_16405, VN23_17370.

Reductive citrate cycle (Arnon-Buchanan cycle) (module M00173, partly present)
1. Acetyl-CoA => Pyruvate. Reaction R01196 or R10866. No gene is listed for this step.
2. Pyruvate => Phosphoenolpyruvate. ATP + Pyruvate + H2O <=> AMP + Phosphoenolpyruvate + Orthophosphate (R00199, EC 2.7.9.2). Catalysed by pyruvate, water dikinase: VN23_07895.
3. Phosphoenolpyruvate => Oxaloacetate. Orthophosphate + Oxaloacetate <=> H2O + Phosphoenolpyruvate + CO2 (R00345, EC 4.1.1.31). Catalysed by phosphoenolpyruvate carboxylase: VN23_13760.
4. Oxaloacetate => (S)-Malate. (S)-Malate + NAD+ <=> Oxaloacetate + NADH + H+ (R00342, EC 1.1.1.37). Catalysed by malate dehydrogenase: VN23_10105.
5. (S)-Malate <=> Fumarate. (S)-Malate <=> Fumarate + H2O (R01082, EC 4.2.1.2). Catalysed by fumarate hydratase, class I: VN23_09325; fumarate hydratase, class II: aspA (VN23_03440).
6. Fumarate <=> Succinate. Quinone + Succinate <=> Hydroquinone + Fumarate (R02164, EC 1.3.5.1). Catalysed by succinate dehydrogenase flavoprotein subunit: VN23_10085; succinate dehydrogenase iron-sulfur subunit: sdhB (VN23_10080); succinate dehydrogenase cytochrome b subunit: VN23_10095; succinate dehydrogenase membrane anchor subunit: VN23_10090; succinate dehydrogenase flavoprotein subunit: VN23_05450; succinate dehydrogenase iron-sulfur subunit: VN23_05455; succinate dehydrogenase subunit C: VN23_05460; succinate dehydrogenase subunit D: VN23_05465.
7. Succinate => Succinyl-CoA. ATP + Succinate + CoA <=> ADP + Orthophosphate + Succinyl-CoA (R00405, EC 6.2.1.5). Catalysed by succinyl-CoA synthetase alpha subunit: VN23_10045; succinyl-CoA synthetase beta subunit: sucC (VN23_10050).
8. Succinyl-CoA => 2-Oxoglutarate. Reaction R01197. No gene is listed for this step.
9. 2-Oxoglutarate => Isocitrate. Isocitrate + NADP+ <=> 2-Oxoglutarate + CO2 + NADPH + H+ (R00267, EC 1.1.1.42). Catalysed by isocitrate dehydrogenase: VN23_15285.
10. Isocitrate => cis-Aconitate. Isocitrate <=> cis-Aconitate + H2O (R01900, EC 4.2.1.3). Catalysed by aconitate hydratase 2 / 2-methylisocitrate dehydratase: VN23_06130.
11. cis-Aconitate => Citrate. Citrate <=> cis-Aconitate + H2O (R01325, EC 4.2.1.3). Catalysed by aconitate hydratase 2 / 2-methylisocitrate dehydratase: VN23_06130.
12. Citrate => (3S)-Citryl-CoA. Reaction R01322. No gene is listed for this step.
13. (3S)-Citryl-CoA => Oxaloacetate + Acetyl-CoA. Reaction R00354. No gene is listed for this step.

Further reactions
- Acetyl-CoA => Malonyl-CoA. ATP + Acetyl-CoA + HCO3- <=> ADP + Orthophosphate + Malonyl-CoA (R00742, EC 6.4.1.2). Catalysed by acetyl-CoA carboxylase, biotin carboxylase subunit: VN23_01320; acetyl-CoA carboxylase carboxyl transferase subunit alpha: VN23_08510; acetyl-CoA carboxylase carboxyl transferase subunit beta: VN23_06810; acetyl-CoA carboxylase biotin carboxyl carrier protein: VN23_01325.
- Acetoacetyl-CoA => Acetyl-CoA. 2 Acetyl-CoA <=> CoA + Acetoacetyl-CoA (R00238, EC 2.3.1.9). Catalysed by acetyl-CoA C-acetyltransferase: VN23_01070.
- 10-Formyltetrahydrofolate => 5,10-Methenyltetrahydrofolate. 5,10-Methenyltetrahydrofolate + H2O <=> 10-Formyltetrahydrofolate + H+ (R01655, EC 3.5.4.9). Catalysed by methylenetetrahydrofolate dehydrogenase (NADP+) / methenyltetrahydrofolate cyclohydrolase: VN23_15060.
- 5,10-Methenyltetrahydrofolate => 5,10-Methylenetetrahydrofolate. 5,10-Methylenetetrahydrofolate + NADP+ <=> 5,10-Methenyltetrahydrofolate + NADPH (R01220, EC 1.5.1.5). Catalysed by methylenetetrahydrofolate dehydrogenase (NADP+) / methenyltetrahydrofolate cyclohydrolase: VN23_15060.
- 5,10-Methylenetetrahydrofolate => 5-Methyltetrahydrofolate. 5-Methyltetrahydrofolate + NAD+ <=> 5,10-Methylenetetrahydrofolate + NADH + H+ (R07168, EC 1.5.1.54). Catalysed by methylenetetrahydrofolate reductase (NADH): VN23_15205.
- Acetate => Acetyl-CoA. ATP + Acetate + CoA <=> AMP + Diphosphate + Acetyl-CoA (R00235, EC 6.2.1.1). Catalysed by acetyl-CoA synthetase: VN23_20665.

Modules complete in this genome
- Phosphate acetyltransferase-acetate kinase pathway, acetyl-CoA => acetate (M00579)
